Path2Models BMID000000140663: Caffeine metabolism
Organism: Mycobacterium tuberculosis H37Rv
1 reaction and 1 gene.
The model assigns no subsystems; reactions are grouped by the KEGG pathway of their KEGG reaction, so a group may be only a fragment of its pathway. Arrows are two-way because the pipeline did not curate directions.

1. R07940, EC 2.3.1.5
   1,7-dimethylxanthine <-> 5-acetamido-6-formamido-3-methyluracil  (intracellular)
   Genes: nat